Aminosugar metabolism in Enterococcus faecium UAA1024
Subsystem of AGORA2 Enterococcus faecium UAA1024, a genome-scale metabolic model of Enterococcus faecium UAA1024, version 2.01. It holds 11 reactions and 11 genes.

reaction | equation | compartment | EC | gene rule | PMID
N-Acetylglucosamine Kinase | N-acetyl-D-glucosamine + ATP → N-acetyl-D-glucosamine 6-phosphate(2-) + ADP + H+ | cytosol | 2.7.1.59 | - | -
N-Acetylglucosamine-6-Phosphate Deacetylase | N-acetyl-D-glucosamine 6-phosphate(2-) + H2O → Acetate + D-Glucosamine 6-phosphate | cytosol | 3.5.1.25 | U9W_RS09220 | -
Glucosamine-6-Phosphate Deaminase | D-Glucosamine 6-phosphate + H2O → D-Fructose 6-phosphate + Ammonium | cytosol | 3.5.99.6 | U9W_RS02755 | -
Glutamine-Fructose-6-Phosphate Transaminase | D-Fructose 6-phosphate + L-glutamine → D-Glucosamine 6-phosphate + L-glutamate | cytosol | 2.6.1.16 | 1158550.3.1253.peg | -
N-acetylmannosamine 6-phosphate epimerase | N-acetyl-D-mannosamine 6-phosphate(2-) ⇌ N-acetyl-D-glucosamine 6-phosphate(2-) | cytosol | 5.1.3.9 | U9W_RS07855 or U9W_RS07395 | -
N-Acetyl-D-Mannosamine Kinase | N-acetyl-D-mannosamine + ATP → N-acetyl-D-mannosamine 6-phosphate(2-) + ADP + H+ | cytosol | 2.7.1.60 | U9W_RS12130 | -
UDP-N-Acetylglucosamine Diphosphorylase | N-Acetyl-D-glucosamine 1-phosphate + H+ + UTP → Diphosphate + UDP-N-acetyl-alpha-D-glucosamine(2-) | cytosol | 2.7.7.23 | 1158550.3.2832_5_4.peg | -
UDP-N-acetylglucosamine 2-epimerase | UDP-N-acetyl-alpha-D-glucosamine(2-) ⇌ UDP-N-acetyl-D-mannosamine | cytosol | 5.1.3.14 | - | -
beta-1,4-N-acetylmannosaminyltransferase | UDP-N-acetyl-D-mannosamine + Undecaprenyl diphospho N-acetyl-glucosamine ⇌ N-Acetyl-beta-D-mannosaminyl-1,4-N-acetyl-D- glucosaminyldiphosphoundecaprenol + H+ + UDP | cytosol | 2.4.1.187 | - | -
UDP-N-Acetylglucosamine 4-Epimerase | UDP-N-acetyl-alpha-D-glucosamine(2-) ⇌ UDP-N-acetyl-D-galactosamine(2-) | cytosol | 5.1.3.7 | U9W_RS03560 or U9W_RS10785 | -
UDP-N-acetylglucosamine 1-carboxyvinyltransferase (EC 2.5.1.7) | Phosphoenolpyruvate + UDP-N-acetyl-alpha-D-glucosamine(2-) ⇌ phosphate + UDP-N-acetyl-3-O-(1-carboxyvinyl)-D-glucosamine | cytosol | 2.5.1.7 | U9W_RS12150 or U9W_RS04495 | -

Genes: U9W_RS09220, U9W_RS07855, U9W_RS07395, U9W_RS12130, U9W_RS02755, 1158550.3.1253.peg, U9W_RS03560, U9W_RS10785, U9W_RS12150, U9W_RS04495, 1158550.3.2832_5_4.peg